One subsystem of EMBL GEMs Neisseria elongata subsp glycolytica ATCC 29315, a genome-scale metabolic model of Neisseria elongata subsp glycolytica ATCC 29315: 40 reactions and 24 genes.
The model file names no subsystems; reactions are grouped by the subsystem or pathway that their identifiers have in BiGG, VMH, KEGG or MetaCyc, so a group may be only a fragment of its pathway.

reaction | equation | compartment | EC | gene rule | PMID
3-deoxy -D-manno-octulosonic -acid 8-phosphate synthase | D-Arabinose 5-phosphate + H2O + Phosphoenolpyruvate → 3-Deoxy-D-manno-octulosonate 8-phosphate + Phosphate | cytosol | 2.5.1.55 | WP_003772985.1 | -
3-deoxy-manno-octulosonate-8-phosphatase | H2O + 3-Deoxy-D-manno-octulosonate 8-phosphate → 3-Deoxy-D-manno-2-octulosonate + Phosphate | cytosol | 3.1.3.45 | WP_003773331.1 | -
3-deoxy-manno-octulosonate cytidylyltransferase | CTP + 3-Deoxy-D-manno-2-octulosonate → CMP-3-deoxy-D-manno-octulosonate + Diphosphate | cytosol | 2.7.7.38 | WP_003774996.1 | -
3-deoxy-D-manno-octulosonic acid transferase | CMP-3-deoxy-D-manno-octulosonate + 2,3,2'3'-Tetrakis(beta-hydroxymyristoyl)-D-glucosaminyl-1,6-beta-D-glucosamine 1,4'-bisphosphate → CMP + H+ + KDO-lipid IV(A) | cytosol | 2.4.99.12 | WP_040666097.1 | -
3-deoxy-D-manno-octulosonic acid transferase | CMP-3-deoxy-D-manno-octulosonate + KDO-lipid IV(A) → CMP + H+ + KDO(2)-lipid IV(A) | cytosol | 2.4.99.13 | WP_040666097.1 | -
Endotoxin Synthesis (lauroyl transferase) | Dodecanoyl-ACP (n-C12:0ACP) + KDO(2)-lipid IV(A) → Acyl carrier protein + KDO(2)-lipid IV(A) with laurate | cytosol | 2.3.1.241 | WP_003774884.1 | -
UDP-N-acetylglucosamine acyltransferase | (R)-3-Hydroxytetradecanoyl-[acyl-carrier protein] + UDP-N-acetyl-D-glucosamine ⇌ Acyl carrier protein + UDP-3-O-(3-hydroxytetradecanoyl)-N-acetylglucosamine | cytosol | 2.3.1.129 | WP_003775306.1 or (acpP [WP_003772398_1] and WP_003775306.1) | -
UDP-3-O-acetylglucosamine deacetylase | H2O + UDP-3-O-(3-hydroxytetradecanoyl)-N-acetylglucosamine → Acetate + UDP-3-O-(3-hydroxytetradecanoyl)-D-glucosamine | cytosol | 3.5.1.108 | WP_003775154.1 | -
UDP-3-O-(3-hydroxymyristoyl)glucosamine acyltransferase | (R)-3-Hydroxytetradecanoyl-[acyl-carrier protein] + UDP-3-O-(3-hydroxytetradecanoyl)-D-glucosamine → Acyl carrier protein + H+ + UDP-2,3-bis(3-hydroxytetradecanoyl)glucosamine | cytosol | 2.3.1.191 | WP_003775302.1 | -
Lipid A disaccaride synthase | 2,3-Bis(3-hydroxytetradecanoyl)-beta-D-glucosaminyl 1-phosphate + UDP-2,3-bis(3-hydroxytetradecanoyl)glucosamine → H+ + Lipid A Disaccharide + UDP | cytosol | 2.4.1.182 | WP_003772655.1 | -
Tetraacyldisaccharide 4'kinase | ATP + Lipid A Disaccharide → ADP + H+ + 2,3,2'3'-Tetrakis(beta-hydroxymyristoyl)-D-glucosaminyl-1,6-beta-D-glucosamine 1,4'-bisphosphate | cytosol | 2.7.1.130 | WP_003774999.1 | -
UDP-sugar hydrolase | H2O + UDP-2,3-bis(3-hydroxytetradecanoyl)glucosamine → 2 H+ + 2,3-Bis(3-hydroxytetradecanoyl)-beta-D-glucosaminyl 1-phosphate + UMP | cytosol | 3.6.1.54 | WP_003769890.1 | -
Endotoxin Synthesis (myristoyl transferase) | KDO(2)-lipid IV(A) with laurate + Myristoyl-ACP (n-C14:0ACP) → Acyl carrier protein + KDO(2)-lipid (A) | cytosol | 2.3.1.243 | - | -
Heptosyltransferase I (LPS core synthesis) | ADP-L-glycero-D-manno-heptose + KDO(2)-lipid (A) → ADP + H+ + Heptosyl-kdo2-lipidA | cytosol | 2.4 | WP_041961228.1 | -
Heptosyltransferase II (LPS core synthesis) | ADP-L-glycero-D-manno-heptose + Heptosyl-kdo2-lipidA → ADP + H+ + Heptosyl-heptosyl-kdo2-lipidA | cytosol | 2 | WP_003770117.1 | -
LPS heptose kinase I (LPS core synthesis) | ATP + Heptosyl-heptosyl-kdo2-lipidA → ADP + H+ + Phospho-heptosyl-heptosyl-kdo2-lipidA | cytosol | - | - | -
Heptosyltransferase III (LPS core synthesis) | ADP-L-glycero-D-manno-heptose + Phospho-heptosyl-heptosyl-kdo2-lipidA → ADP + H+ + Heptosyl-phospho-heptosyl-heptosyl-kdo2-lipidA | cytosol | - | - | -
LPS heptose kinase II (LPS core synthesis) | ATP + Heptosyl-phospho-heptosyl-heptosyl-kdo2-lipidA → ADP + H+ + Phospho-heptosyl-phospho-heptosyl-heptosyl-kdo2-lipidA | cytosol | - | - | -
3-deoxy-D-manno-octulosonic acid transferase III (LPS core biosynthesis) | CMP-3-deoxy-D-manno-octulosonate + Phospho-heptosyl-phospho-heptosyl-heptosyl-kdo2-lipidA → CMP + H+ + Kdo-phospho-heptosyl-phospho-heptosyl-heptosyl-kdo2-lipidA | cytosol | - | - | -
Rhamnosyltransferase I (LPS core biosynthesis) | DTDP-L-rhamnose + Kdo-phospho-heptosyl-phospho-heptosyl-heptosyl-kdo2-lipidA → DTDP + H+ + Inner core oligosaccharide lipid A (E coli) | cytosol | - | - | -
Glucosyltransferase I (LPS core synthesis) | Inner core oligosaccharide lipid A (E coli) + UDPglucose → Glucosyl-inner core oligosaccharide lipid A + H+ + UDP | cytosol | - | - | -
Galactosyltransferase I (LPS core synthesis) | Glucosyl-inner core oligosaccharide lipid A + UDPglucose → Galactosyl-glucosyl-inner core oligosaccharide lipid A + H+ + UDP | cytosol | - | - | -
Glucosyltransferase II (LPS core synthesis) | Galactosyl-glucosyl-inner core oligosaccharide lipid A + UDPglucose → Glucosyl-galactosyl-glucosyl-inner core oligosaccharide lipid A + H+ + UDP | cytosol | - | WP_003771033.1 | -
Glucosyltransferase III (LPS core synthesis) | Glucosyl-galactosyl-glucosyl-inner core oligosaccharide lipid A + UDPglucose → Glucosyl-glucosyl-galactosyl-glucosyl-inner core oligosaccharide lipid A + H+ + UDP | cytosol | - | WP_003771033.1 | -
Heptosyltransferase IV (LPS core synthesis) | ADP-L-glycero-D-manno-heptose + Glucosyl-glucosyl-galactosyl-glucosyl-inner core oligosaccharide lipid A → ADP + Core oligosaccharide lipid A + H+ | cytosol | 2.4.1.56 | - | -
Core oligosaccharide lipid A transport via ABC system (periplasm) | ATP [cytosol] + Core oligosaccharide lipid A [cytosol] + H2O [cytosol] → ADP [cytosol] + H+ [cytosol] + Phosphate [cytosol] + Core oligosaccharide lipid A [periplasm] | several | - | WP_041961487.1 | -
Core oligosaccharide lipid A transport via vector (periplasm to extracellular) | Core oligosaccharide lipid A [periplasm] → Core oligosaccharide lipid A [extracellular space] | several | - | - | -
Lipid A transport via ABC system (periplasm) | ATP [cytosol] + H2O [cytosol] + KDO(2)-lipid (A) [cytosol] → ADP [cytosol] + H+ [cytosol] + Phosphate [cytosol] + KDO(2)-lipid (A) [periplasm] | several | - | WP_003775239.1 or WP_041961487.1 | -
Phosphoethanolamine transferase (c-C16:1) | KDO(2)-lipid (A) + Phosphatidylethanolamine (dihexadec-9enoyl, n-C16:1) → 1,2-Diacyl-sn-glycerol (dihexadec-9-enoyl, n-C16:1) + Phosphoethanolamine KDO(2)-lipid (A) | periplasm | - | WP_003775611.1 | -
Phosphoethanolamine lipid A transport via vector (periplasm to extracellular) | Phosphoethanolamine KDO(2)-lipid (A) [periplasm] → Phosphoethanolamine KDO(2)-lipid (A) [extracellular space] | several | - | - | -
Phosphoethanolamine transferase (c-C16:1) | KDO(2)-lipid (A) + Phosphatidylethanolamine (dioctadec-11-enoyl, n-C18:1) → 1,2-Diacyl-sn-glycerol (dioctadec-11-enoyl, n-C18:1) + Phosphoethanolamine KDO(2)-lipid (A) | periplasm | - | WP_003775611.1 | -
Endotoxin Synthesis (palmitoleoyl ACP) | Cis-hexadec-9-enoyl-[acyl-carrier protein] (n-C16:1) + KDO(2)-lipid IV(A) → Acyl carrier protein + KDO(2)-lipid IV(A) with palmitoleoyl | cytosol | - | WP_003775404.1 | -
Endotoxin Synthesis (myristoyl transferase) | KDO(2)-lipid IV(A) with palmitoleoyl + Myristoyl-ACP (n-C14:0ACP) → Acyl carrier protein + Cold adapted KDO(2)-lipid (A) | cytosol | - | - | -
Lipid (cold) A transport via ABC system (periplasm) | ATP [cytosol] + H2O [cytosol] + Cold adapted KDO(2)-lipid (A) [cytosol] → ADP [cytosol] + H+ [cytosol] + Phosphate [cytosol] + Cold adapted KDO(2)-lipid (A) [periplasm] | several | - | WP_041961487.1 | -
Cold lipid A transport via vector (periplasm to extracellular) | Cold adapted KDO(2)-lipid (A) [periplasm] → Cold adapted KDO(2)-lipid (A) [extracellular space] | several | - | - | -
Sedoheptulose 7-phosphate isomerase | Sedoheptulose 7-phosphate → D-Glycero-D-manno-heptose 7-phosphate | cytosol | 5.3.1.28 | WP_003770886.1 or DYA92_RS01145 [WP_003773546_1] | -
D-glycero-D-manno-heptose 7-phosphate kinase | ATP + D-Glycero-D-manno-heptose 7-phosphate → ADP + D-Glycero-D-manno-heptose 1,7-bisphosphate + H+ | cytosol | - | WP_003771393.1 or WP_003773860.1 | -
D-glycero-D-manno-heptose 1,7-bisphosphate phosphatase | D-Glycero-D-manno-heptose 1,7-bisphosphate + H2O → D-Glycero-D-manno-heptose 1-phosphate + Phosphate | cytosol | - | - | -
D-glycero-D-manno-hepose 1-phosphate adenyltransferase | ATP + D-Glycero-D-manno-heptose 1-phosphate + H+ → ADP-D-glycero-D-manno-heptose + Diphosphate | cytosol | 2.7.7.70 | WP_003771393.1 or WP_003773860.1 | -
ADP-D-glycero-D-manno-heptose epimerase | ADP-D-glycero-D-manno-heptose → ADP-L-glycero-D-manno-heptose | cytosol | 5.1.3.20 | WP_003774947.1 | -

Genes: WP_003774947.1, WP_041961487.1, WP_003774884.1, WP_003775404.1, WP_003771033.1, WP_003771393.1, WP_003773860.1, WP_041961228.1, WP_003770117.1, WP_003774996.1, WP_003773331.1, WP_003772985.1, WP_003775239.1, WP_003772655.1, WP_040666097.1, WP_003775611.1, WP_003770886.1, DYA92_RS01145, WP_003774999.1, WP_003775302.1, WP_003775306.1, acpP, WP_003775154.1, WP_003769890.1

Subsystem: Lipopolysaccharide Biosynthesis / Recycling